One subsystem of EMBL GEMs Leuconostoc citreum KM20, a genome-scale metabolic model of Leuconostoc citreum KM20: 10 reactions and 8 genes.
The model file names no subsystems; reactions are grouped by the subsystem or pathway that their identifiers have in BiGG, VMH, KEGG or MetaCyc, so a group may be only a fragment of its pathway.

- Acetyl-CoA + H2O + 2,3,4,5-Tetrahydrodipicolinate => Coenzyme A + N Acetyl L 2 amino 6 oxopimelate in the cytosol. Tetrahydrodipicolinate acetyltransferase (EC 2.3.1.-, 2.3.1.89), encoded by WP_004908929.1.
- L-Glutamate + N Acetyl L 2 amino 6 oxopimelate => 2-Oxoglutarate + N6 Acetyl LL 2 6 diaminopimelate in the cytosol. Acetyl L L diaminopimelate aminotransferase, encoded by FGL72_RS07380 [WP_004905851_1].
- H2O + N6 Acetyl LL 2 6 diaminopimelate <=> LL-2,6-Diaminoheptanedioate + Acetate in the cytosol. N6 acetyl LL 2 6 diaminoheptanedioate amidohydrolase, encoded by WP_004908926.1.
- N2-Acetyl-L-ornithine + L-Glutamate <=> N-Acetyl-L-glutamate + L Ornithine in the cytosol. Ornithine transacetylase (EC 2.3.1.35), encoded by argJ [WP_012305447_1].
- O-Succinyl-L-homoserine + Methanethiol => H+ + L-Methionine + Succinate in the cytosol. O succinylhomoserine lyase  methanethiol (EC 4.2.99.9), encoded by WP_004906807.1.
- Hydrogen peroxide + L-Methionine => H2O + L methionine R oxide in the cytosol. L methionine R oxide  H2O2, encoded by WP_004906934.1.
- Reduced thioredoxin + L methionine R oxide => H2O + L-Methionine + Oxidized thioredoxin in the cytosol. L methionine R oxide reductase  trdrd, encoded by WP_004906934.1.
- Hydrogen peroxide + L-Methionine => H2O + L Methionine S oxide in the cytosol. L methionine S oxide reductase  H2O2, encoded by msrA [WP_004903281_1].
- Reduced thioredoxin + L Methionine S oxide => H2O + L-Methionine + Oxidized thioredoxin in the cytosol. L methionine S oxide reductase  trdrd (EC 1.8.4.13, 1.8.4.14), encoded by msrA [WP_004903281_1].
- L-Aspartate + 2-keto-4-methylthiobutyrate => L-Methionine + Oxaloacetate in the cytosol. 2 keto 4 methylthiobutyrate transamination, encoded by WP_004909551.1.

Genes: WP_004908926.1, WP_004908929.1, FGL72_RS07380, WP_004906934.1, msrA, argJ, WP_004906807.1, WP_004909551.1

Subsystem: Amino acids and related molecules